Pathway: Butanoate metabolism - Klebsiella variicola KP5-1
KEGG pathway kpk00650
Organism: Klebsiella variicola KP5-1 (Prokaryotes > Bacteria > Enterobacteria > Klebsiella)
Derived from the reference map by orthology, which does not show that the pathway is active here.
Class: Metabolism > Carbohydrate metabolism

## GABA (gamma-Aminobutyrate) shunt (module M00027, partly present)
1) L-Glutamate => 4-Aminobutanoate. Reaction R00261. No gene is listed for this step.
2) 4-Aminobutanoate <=> Succinate semialdehyde. 4-Aminobutanoate + 2-Oxoglutarate <=> Succinate semialdehyde + L-Glutamate (R01648, EC 2.6.1.19). Catalysed by 4-aminobutyrate aminotransferase: A593_09330; 4-aminobutyrate aminotransferase / (S)-3-amino-2-methylpropionate transaminase / 5-aminovalerate transaminase: A593_15680.
3) Succinate semialdehyde => Succinate. Succinate semialdehyde + NAD+ + H2O <=> Succinate + NADH + H+ (R00713, EC 1.2.1.16, 1.2.1.24). Catalysed by succinate-semialdehyde dehydrogenase / glutarate-semialdehyde dehydrogenase: gabD (A593_19560), gabD (A593_15685), A593_13915; succinate-semialdehyde dehydrogenase: A593_22865. Alternatively: Succinate semialdehyde + NADP+ + H2O <=> Succinate + NADPH + H+ (R00714, EC 1.2.1.16, 1.2.1.79). Catalysed by succinate-semialdehyde dehydrogenase / glutarate-semialdehyde dehydrogenase: gabD, A593_13915; succinate-semialdehyde dehydrogenase: A593_22865.

## Further reactions
  Acetyl-CoA <=> Acetoacetyl-CoA. 2 Acetyl-CoA <=> CoA + Acetoacetyl-CoA (R00238, EC 2.3.1.9). Catalysed by acetyl-CoA C-acetyltransferase: A593_21990, A593_06480.
  Acetoacetate <=> (R)-3-Hydroxybutanoate. (R)-3-Hydroxybutanoate + NAD+ <=> Acetoacetate + NADH + H+ (R01361, EC 1.1.1.30). Catalysed by 3-hydroxybutyrate dehydrogenase: A593_25250.
  Acetoacetate <=> Acetoacetyl-CoA. Succinyl-CoA + Acetoacetate <=> Succinate + Acetoacetyl-CoA (R00410, EC 2.8.3.5). Catalysed by 3-oxoacid CoA-transferase subunit A: A593_25225; 3-oxoacid CoA-transferase subunit B: A593_25230.
  Succinate <=> Fumarate. Quinone + Succinate <=> Hydroquinone + Fumarate (R02164, EC 1.3.5.1). Catalysed by succinate dehydrogenase flavoprotein subunit: sdhA (A593_18140); succinate dehydrogenase iron-sulfur subunit: sdhB (A593_18145); succinate dehydrogenase cytochrome b subunit: sdhC (A593_18130); succinate dehydrogenase membrane anchor subunit: sdhD (A593_18135); succinate dehydrogenase flavoprotein subunit: A593_12835; succinate dehydrogenase iron-sulfur subunit: A593_12830; succinate dehydrogenase subunit C: A593_12825; succinate dehydrogenase subunit D: A593_12820.
  (R)-Malate <=> Pyruvate. (R)-Malate + NAD+ <=> Pyruvate + CO2 + NADH + H+ (R00215, EC 1.1.1.83). Catalysed by tartrate dehydrogenase/decarboxylase / D-malate dehydrogenase: A593_19575, A593_21005.
  Pyruvate => Acetyl-CoA. Acetyl-CoA + Formate <=> CoA + Pyruvate (R00212, EC 2.3.1.54). Catalysed by formate C-acetyltransferase: A593_19175, A593_01000.
  Pyruvate => (S)-2-Acetolactate. (S)-2-Acetolactate + CO2 <=> 2 Pyruvate (R00226, EC 2.2.1.6). Catalysed by acetolactate synthase I/II/III large subunit: A593_14815, A593_11440, A593_10570, A593_25265, A593_05610; acetolactate synthase I/III small subunit: ilvH (A593_14820), A593_10565; acetolactate synthase II small subunit: ilvM (A593_11445).
  (S)-2-Acetolactate => (R)-Acetoin. (S)-2-Acetolactate <=> (R)-Acetoin + CO2 (R02948, EC 4.1.1.5). Catalysed by acetolactate decarboxylase: A593_25260.
  (R)-Acetoin <=> (R,R)-Butane-2,3-diol. (R,R)-Butane-2,3-diol + NAD+ <=> (R)-Acetoin + NADH + H+ (R02946, EC 1.1.1.4). Catalysed by (R,R)-butanediol dehydrogenase / meso-butanediol dehydrogenase / diacetyl reductase: A593_26080; meso-butanediol dehydrogenase / (S,S)-butanediol dehydrogenase / diacetyl reductase: A593_25270, A593_17415.
  Diacetyl => (R)-Acetoin. (R)-Acetoin + NAD+ <=> Diacetyl + NADH + H+ (R02855, EC 1.1.1.303). Catalysed by (R,R)-butanediol dehydrogenase / meso-butanediol dehydrogenase / diacetyl reductase: A593_26080; meso-butanediol dehydrogenase / (S,S)-butanediol dehydrogenase / diacetyl reductase: A593_25270, A593_17415.
  Diacetyl => (S)-Acetoin. Diacetyl + NADH + H+ <=> (S)-Acetoin + NAD+ (R09078, EC 1.1.1.304). Catalysed by meso-butanediol dehydrogenase / (S,S)-butanediol dehydrogenase / diacetyl reductase: A593_25270, A593_17415.
  (S)-Acetoin <=> (S,S)-Butane-2,3-diol. (S,S)-Butane-2,3-diol + NAD+ <=> (S)-Acetoin + NADH + H+ (R03707, EC 1.1.1.76). Catalysed by meso-butanediol dehydrogenase / (S,S)-butanediol dehydrogenase / diacetyl reductase: A593_25270, A593_17415.
  Pyruvate => Acetyl-CoA. 2 Reduced ferredoxin + Acetyl-CoA + CO2 + 2 H+ <=> 2 Oxidized ferredoxin + Pyruvate + CoA (R01196, EC 1.2.7.1). Catalysed by pyruvate-ferredoxin/flavodoxin oxidoreductase: A593_21730, A593_02110.
  Butanal => Butanoyl-CoA. Butanal + CoA + NAD+ <=> Butanoyl-CoA + NADH + H+ (R01172, EC 1.2.1.10). Catalysed by acetaldehyde dehydrogenase / alcohol dehydrogenase: A593_00570; acetaldehyde dehydrogenase: A593_25645.
  Crotonoyl-CoA <=> (S)-3-Hydroxybutanoyl-CoA. (S)-3-Hydroxybutanoyl-CoA <=> Crotonoyl-CoA + H2O (R03026, EC 4.2.1.17). Catalysed by enoyl-CoA hydratase: A593_21875; 3-hydroxyacyl-CoA dehydrogenase / enoyl-CoA hydratase / 3-hydroxybutyryl-CoA epimerase: fadJ (A593_03500); 3-hydroxyacyl-CoA dehydrogenase / enoyl-CoA hydratase / 3-hydroxybutyryl-CoA epimerase / enoyl-CoA isomerase: fadB (A593_11810).
  (S)-3-Hydroxybutanoyl-CoA <=> Acetoacetyl-CoA. (S)-3-Hydroxybutanoyl-CoA + NAD+ <=> Acetoacetyl-CoA + NADH + H+ (R01975, EC 1.1.1.35). Catalysed by 3-hydroxyacyl-CoA dehydrogenase / enoyl-CoA hydratase / 3-hydroxybutyryl-CoA epimerase: fadJ; 3-hydroxyacyl-CoA dehydrogenase / enoyl-CoA hydratase / 3-hydroxybutyryl-CoA epimerase / enoyl-CoA isomerase: fadB.
  (S)-3-Hydroxybutanoyl-CoA <=> Acetoacetyl-CoA. (S)-3-Hydroxybutanoyl-CoA + NADP+ <=> Acetoacetyl-CoA + NADPH + H+ (R01976, EC 1.1.1.157). Catalysed by 3-hydroxybutyryl-CoA dehydrogenase: A593_25240, A593_21885.
  (S)-3-Hydroxybutanoyl-CoA <=> (R)-3-Hydroxybutanoyl-CoA (R03276, EC 5.1.2.3). Catalysed by 3-hydroxyacyl-CoA dehydrogenase / enoyl-CoA hydratase / 3-hydroxybutyryl-CoA epimerase: fadJ; 3-hydroxyacyl-CoA dehydrogenase / enoyl-CoA hydratase / 3-hydroxybutyryl-CoA epimerase / enoyl-CoA isomerase: fadB.
  meso-2,3-Butanediol <=> (S)-Acetoin. meso-2,3-Butanediol + NAD+ <=> (S)-Acetoin + NADH + H+ (R10504, EC 1.1.1.-). Catalysed by (R,R)-butanediol dehydrogenase / meso-butanediol dehydrogenase / diacetyl reductase: A593_26080.
  meso-2,3-Butanediol <=> (R)-Acetoin. meso-2,3-Butanediol + NAD+ <=> (R)-Acetoin + NADH + H+ (R10505, EC 1.1.1.-). Catalysed by meso-butanediol dehydrogenase / (S,S)-butanediol dehydrogenase / diacetyl reductase: A593_25270, A593_17415.

## Compounds on the reference map, across all species
Pyruvate; Acetyl-CoA; L-Glutamate; 2-Oxoglutarate; Succinate; Succinyl-CoA; Fumarate; Methanol; Butanoyl-CoA; Acetoacetate; Acetone; Succinate semialdehyde; Butanoic acid; Acetoacetyl-CoA; 4-Aminobutanoate; (S)-3-Hydroxy-3-methylglutaryl-CoA; (R)-Malate; Diacetyl; (R)-Acetoin; Crotonoyl-CoA; 4-Hydroxybutanoic acid; (R)-3-Hydroxybutanoate; (S)-3-Hydroxybutanoyl-CoA; Maleic acid; Butanal; (S)-Acetoin; Propan-2-ol; Vinylacetyl-CoA; Glutaconyl-1-CoA; Butanoylphosphate; 2-Hydroxyglutarate; (R,R)-Butane-2,3-diol; (S,S)-Butane-2,3-diol; 2-Hydroxyglutaryl-CoA; (R)-3-Hydroxybutanoyl-CoA; (R)-3-((R)-3-Hydroxybutanoyloxy)butanoate; (S)-2-Acetolactate; 1-Butanol; Poly-beta-hydroxybutyrate; 3-Butynoate; 3-Butyn-1-al; 3-Butyn-1-ol; 4-Hydroxybutyryl-CoA; Methyl acetate; meso-2,3-Butanediol; Propane; Butane

## Related pathways
  Glycolysis / Gluconeogenesis; Citrate cycle (TCA cycle); Alanine, aspartate and glutamate metabolism; Arginine and proline metabolism; Pyruvate metabolism; Vitamin B6 metabolism
